# Cardiolipin Biosynthesis CL(16:1(9Z)/16:1(9Z)/22:5(7Z,10Z,13Z,16Z,19Z)/14:0) (SMP0640678)

Organism: Rattus norvegicus
Category: Metabolite Pathway / Metabolic
Propagated by homology from SMP0209831

## Summary
Cardiolipin (CL) is an important component of the inner mitochondrial membrane where it constitutes about 20% of the total lipid composition. It is essential for the optimal function of numerous enzymes that are involved in mitochondrial energy metabolism (Wikipedia). Cardiolipin biosynthesis occurs mainly in the mitochondria, but there also exists an alternative synthesis route for CDP-diacylglycerol that takes place in the endoplasmic reticulum. This second route may supplement this pathway. All membrane-localized enzymes are coloured dark green in the image. First, dihydroxyacetone phosphate (or glycerone phosphate) from glycolysis is used by the cytosolic enzyme glycerol-3-phosphate dehydrogenase [NAD(+)] to synthesize sn-glycerol 3-phosphate. Second, the mitochondrial outer membrane enzyme glycerol-3-phosphate acyltransferase esterifies an acyl-group to the sn-1 position of sn-glycerol 3-phosphate to form 1-acyl-sn-glycerol 3-phosphate (lysophosphatidic acid or LPA). Third, the enzyme 1-acyl-sn-glycerol-3-phosphate acyltransferase converts LPA into phosphatidic acid (PA or 1,2-diacyl-sn-glycerol 3-phosphate) by esterifying an acyl-group to the sn-2 position of the glycerol backbone. PA is then transferred to the inner mitochondrial membrane to continue cardiolipin synthesis. Fourth, magnesium-dependent phosphatidate cytidylyltransferase catalyzes the conversion of PA into CDP-diacylglycerol. Fifth, CDP-diacylglycerol--glycerol-3-phosphate 3-phosphatidyltransferase synthesizes phosphatidylglycerophosphate (PGP). Sixth, phosphatidylglycerophosphatase and protein-tyrosine phosphatase dephosphorylates PGP to form phosphatidylglycerol (PG). Last, cardiolipin synthase catalyzes the synthesis of cardiolipin by transferring a phosphatidyl group from a second CDP-diacylglycerol to PG. It requires a divalent metal cation cofactor.

## References
PMID 15057822, PMID 22673903, PMID 15489334, PMID 15632090